Ubiquinone and other terpenoid-quinone biosynthesis in Pseudomonas aeruginosa PAO1
Subsystem of genome-scale metabolic model for Pseudomonas aeruginosa PAO1 (medeirosfilho1/Integration-paeruginosa), a genome-scale metabolic model of Pseudomonas aeruginosa PAO1. It holds 23 reactions and 19 genes.

- L-Glutamate + p-hydroxyphenylpyruvate ⇌ 2-Oxoglutarate + L-Tyrosine in the cytosol. L-Tyrosine:2-oxoglutarate aminotransferase (EC 2.6.1.1, 2.6.1.5, 2.6.1.57), encoded by (phhC) or (PA3139). PROTEIN_ASSOCIATION: PhhC or PA3139
PROTEIN_CLASS: 2.6.1.57
SOURCE: iMO1056|Opt208964
DGR: 0
DGR_ERROR: 2
KEGG: R00734
METACYC: 2.6.1.57-RXN.c.metaexp.P-HYDROXY-PHENYLPYRUVATE_TYR|TYRAMINOTRANS-RXN.c|TYROSINE-AMINOTRANSFERASE-RXN.c
BIGG: AAT1_2|AAT2_2|ARO8|ARO9_2|TYRTA|TYRTAi|TYRTAm|TYRTAp
IMO1056: TYRTA
KEGG_PATHWAY: Ubiquinone and other terpenoid-quinone biosynthesis|Tyrosine metabolism|Phenylalanine, tyrosine and tryptophan biosynthesis|Novobiocin biosynthesis|Isoquinoline alkaloid biosynthesis
METACYC_PATHWAY: ALKALOIDS-SYN|ALL-CHORISMATE-PWY|AROMATIC-COMPOUNDS-BIOSYN|Amino-Acid-Biosynthes
- Chorismate → Pyruvate + 4-Hydroxybenzoate in the cytosol. chorismate pyruvate-lyase (4-hydroxybenzoate-forming) (EC 4.1.3.40), encoded by PA5357. PROTEIN_ASSOCIATION: PA5357
PROTEIN_CLASS: 4.1.3.40
SOURCE: iMO1056|Opt208964
DGR: 35.73
DGR_ERROR: 1.59
KEGG: R01302
METACYC: CHORPYRLY-RXN.c
BIGG: CHRPL|TRP2_2|TRP3_3
IMO1056: CHRPL
KEGG_PATHWAY: Ubiquinone and other terpenoid-quinone biosynthesis
METACYC_PATHWAY: 4-Hydroxybenzoate-Biosynthesis|ALL-CHORISMATE-PWY|AROMATIC-COMPOUNDS-BIOSYN|Biosynthesis|Cofactor-Biosynthesis|PWY-5755|PWY-5870|PWY3O-1109|Quinone-Biosynthesis|UBISYN-PWY|Ubiquinone-Biosynthesis
MODELSEED_PATHWAY: Scenario:Ubiquinone Biosynthesis/Chorismate to Hydroxybenzoate;Scenario:Ubiquinone Biosynthesis/Hydroxybenzoate to Ubi
- 4-Hydroxybenzoate + Farnesylfarnesylgeraniol → PPi + 3-Octaprenyl-4-hydroxybenzoate in the cytosol. Hydroxybenzoate octaprenyltransferase (EC 2.5.1.-, 2.5.1.39), encoded by ubiA. PROTEIN_ASSOCIATION: UbiA
PROTEIN_CLASS: 2.5.1.39
SOURCE: iMO1056|Opt208964
DGR: -26.44
DGR_ERROR: 0.64
KEGG: R05615
METACYC: null
BIGG: HBZOPT
IMO1056: HBZOPT
KEGG_PATHWAY: Ubiquinone and other terpenoid-quinone biosynthesis
METACYC_PATHWAY: null
MODELSEED_PATHWAY: Scenario:Ubiquinone Biosynthesis/Chorismate to Hydroxybenzoate;Scenario:Ubiquinone Biosynthesis/Hydroxybenzoate to Ubiquinone
REFERENCES: null
- H+ + 3-Octaprenyl-4-hydroxybenzoate → CO2 + 2-Octaprenylphenol in the cytosol. Octaprenyl-hydroxybenzoate decarboxylase (EC 4.1.1.-), encoded by (PA4019) or (PA5237). PROTEIN_ASSOCIATION: PA4019 or PA5237
PROTEIN_CLASS: 4.1.1.98
SOURCE: iMO1056|Opt208964
DGR: -0.1
DGR_ERROR: 0.66
KEGG: R04986
METACYC: 3-OCTAPRENYL-4-OHBENZOATE-DECARBOX-RXN.c
BIGG: OPHBDC
IMO1056: OPHBDC
KEGG_PATHWAY: Ubiquinone and other terpenoid-quinone biosynthesis
METACYC_PATHWAY: ALL-CHORISMATE-PWY|Biosynthesis|Cofactor-Biosynthesis|PWY-6708|Quinone-Biosynthesis|UBISYN-PWY|Ubiquinone-Biosynthesis
MODELSEED_PATHWAY: Scenario:Ubiquinone Biosynthesis/Chorismate to Hydroxybenzoate;Scenario:Ubiquinone Biosynthesis/Hydroxybenzoate to Ubiquinone
REFERENCES: null
- NADPH + O2 + H+ + 2-Octaprenylphenol → H2O + NADP + 2-Octaprenyl-6-hydroxyphenol in the cytosol. rxn03394 (EC 1.14.13.-), encoded by PA5221. PROTEIN_ASSOCIATION: PA5221
PROTEIN_CLASS: 1.14.13.-
SOURCE: Opt208964
DGR: -95.83
DGR_ERROR: 1.31
KEGG: R04987
METACYC: 2-OCTAPRENYLPHENOL-HYDROX-RXN.c
BIGG: null
IMO1056: null
KEGG_PATHWAY: Ubiquinone and other terpenoid-quinone biosynthesis
METACYC_PATHWAY: ALL-CHORISMATE-PWY|Biosynthesis|Cofactor-Biosynthesis|PWY-6708|Quinone-Biosynthesis|UBISYN-PWY|Ubiquinone-Biosynthesis
MODELSEED_PATHWAY: Scenario:Ubiquinone Biosynthesis/Chorismate to Hydroxybenzoate;Scenario:Ubiquinone Biosynthesis/Hydroxybenzoate to Ubiquinone
REFERENCES: null
- S-Adenosyl-L-methionine + 2-Octaprenyl-6-hydroxyphenol ⇌ S-Adenosyl-homocysteine + H+ + 2-Octaprenyl-6-methoxyphenol in the cytosol. 2-octaprenyl-6-hydroxyphenol methylase (EC 2.1.1.222), encoded by ubiG. PROTEIN_ASSOCIATION: UbiG
PROTEIN_CLASS: 2.1.1.222
SOURCE: iMO1056|Opt208964
DGR: -4.36
DGR_ERROR: 2.22
KEGG: R04988
METACYC: 2-OCTAPRENYL-6-OHPHENOL-METHY-RXN.c
BIGG: OHPHM
IMO1056: OHPHM
KEGG_PATHWAY: Ubiquinone and other terpenoid-quinone biosynthesis
METACYC_PATHWAY: ALL-CHORISMATE-PWY|Biosynthesis|Cofactor-Biosynthesis|PWY-6708|Quinone-Biosynthesis|UBISYN-PWY|Ubiquinone-Biosynthesis
MODELSEED_PATHWAY: Scenario:Ubiquinone Biosynthesis/Chorismate to Hydroxybenzoate;Scenario:Ubiquinone Biosynthesis/Hydroxybenzoate to Ubiquinone
REFERENCES: null
- S-Adenosyl-L-methionine + 3-Demethylubiquinone-9 ⇌ S-Adenosyl-homocysteine + Ubiquinone-9 in the cytosol. S-adenosyl-L-methionine:2-nonaprenyl-3-methyl-5-hydroxy-6-methoxy- (EC 2.1.1.64), encoded by ubiG. PROTEIN_ASSOCIATION: UbiG
PROTEIN_CLASS: 2.1.1.64
SOURCE: iMO1056
DGR: -4.36
DGR_ERROR: 2.22
KEGG: R07235
METACYC: null
BIGG: 3DMUBQ9MT
IMO1056: 3DMUBQ9MT
KEGG_PATHWAY: Ubiquinone and other terpenoid-quinone biosynthesis
METACYC_PATHWAY: null
MODELSEED_PATHWAY: null
REFERENCES: null
- 0.5 O2 + 2-Octaprenyl-6-methoxyphenol → 2-Octaprenyl-6-methoxy-1,4-benzoquinol in the cytosol. 2-octaprenyl-6-methoxyphenol hydroxylase, encoded by ubiH. PROTEIN_ASSOCIATION: UbiH
PROTEIN_CLASS: 1.14.13.-
SOURCE: iMO1056
DGR: -41.44
DGR_ERROR: 0.44
KEGG: null
METACYC: null
BIGG: OMPHHX
IMO1056: OMPHHX
KEGG_PATHWAY: null
METACYC_PATHWAY: null
MODELSEED_PATHWAY: null
REFERENCES: null
- S-Adenosyl-L-methionine + 2-Octaprenyl-6-methoxy-1,4-benzoquinol → S-Adenosyl-homocysteine + H+ + 2-Octaprenyl3-methyl-6-methoxy- 1,4-benzoquinol in the cytosol. 2-Octaprenyl-6-methoxy-benzoquinol methylase (EC 2.1.1.201), encoded by ubiE. PROTEIN_ASSOCIATION: UbiE
PROTEIN_CLASS: 2.1.1.201
SOURCE: iMO1056
DGR: -20.64
DGR_ERROR: 2.21
KEGG: null
METACYC: 2-OCTAPRENYL-METHOXY-BENZOQ-METH-RXN.c
BIGG: OMBZLM
IMO1056: OMBZLM
KEGG_PATHWAY: null
METACYC_PATHWAY: ALL-CHORISMATE-PWY|Biosynthesis|Cofactor-Biosynthesis|PWY-5870|PWY-6708|Quinone-Biosynthesis|UBISYN-PWY|Ubiquinone-Biosynthesis
MODELSEED_PATHWAY: null
REFERENCES: null
- 0.5 O2 + 2-Octaprenyl3-methyl-6-methoxy- 1,4-benzoquinol → 2-Octaprenyl-3-methyl-5-hydroxy-6-methoxy-1,4-benzoquinol in the cytosol. 2-Octaprenyl-3-methyl-6-methoxy-1,4-benzoquinol hydroxylase, encoded by PA5221. PROTEIN_ASSOCIATION: PA5221
PROTEIN_CLASS: 1.14.13.-
SOURCE: iMO1056
DGR: -38.8
DGR_ERROR: 2.43
KEGG: null
METACYC: null
BIGG: OMMBLHX
IMO1056: OMMBLHX
KEGG_PATHWAY: null
METACYC_PATHWAY: null
MODELSEED_PATHWAY: null
REFERENCES: null
- S-Adenosyl-L-methionine + 2-Octaprenyl-3-methyl-5-hydroxy-6-methoxy-1,4-benzoquinol → S-Adenosyl-homocysteine + H+ + Ubiquinol-8 in the cytosol. 3-Dimethylubiquinonol 3-methyltransferase (EC 2.1.1.64), encoded by ubiG. PROTEIN_ASSOCIATION: UbiG
PROTEIN_CLASS: 2.1.1.64
SOURCE: iMO1056
DGR: -7
DGR_ERROR: 3.44
KEGG: null
METACYC: DHHB-METHYLTRANSFER-RXN.c
BIGG: DMQMT
IMO1056: DMQMT
KEGG_PATHWAY: null
METACYC_PATHWAY: ALL-CHORISMATE-PWY|Biosynthesis|Cofactor-Biosynthesis|PWY-5870|PWY-6708|Quinone-Biosynthesis|UBISYN-PWY|Ubiquinone-Biosynthesis
MODELSEED_PATHWAY: null
REFERENCES: null
- 0.5 O2 + 2-Octaprenylphenol → 2-Octaprenyl-6-hydroxyphenol in the cytosol. 2-Octaprenylphenol hydroxylase, encoded by PA5221. PROTEIN_ASSOCIATION: PA5221
PROTEIN_CLASS: 1.14.13.-
SOURCE: iMO1056
DGR: -41.44
DGR_ERROR: 0.44
KEGG: null
METACYC: null
BIGG: OPHHX
IMO1056: OPHHX
KEGG_PATHWAY: null
METACYC_PATHWAY: null
MODELSEED_PATHWAY: null
REFERENCES: null
- O2 + Phenylpyruvate → CO2 + 2-Hydroxyphenylacetate in the cytosol. Phenylpyruvate:oxygen oxidoreductase (hydroxylating,decarboxylating) (EC 1.13.11.27), encoded by (PA0242) or (hpd). PROTEIN_ASSOCIATION: PA0242 or Hpd
PROTEIN_CLASS: 1.13.11.27
SOURCE: Opt208964
DGR: -109.72
DGR_ERROR: 0.84
KEGG: R01372
METACYC: RXN-10815.c
BIGG: null
IMO1056: null
KEGG_PATHWAY: Phenylalanine metabolism
METACYC_PATHWAY: Amino-Acid-Degradation|Degradation|PHENYLALANINE-DEG|PWY-6318
MODELSEED_PATHWAY: Scenario:Aromatic amino acid degradation/Phenylalanine to Tyrosine;Scenario:Aromatic amino acid degradation/Homoprotocatechuate to Pyruvate and Succinate semialdehyde;Scenario:Aromatic amino acid degradation/Tyrosine to Tyramine
REFERENCES: null
- O2 + p-hydroxyphenylpyruvate → CO2 + Homogentisate in the cytosol. 4-Hydroxyphenylpyruvate:oxygen oxidoreductase (EC 1.13.11.27), encoded by (PA0242) or (hpd). PROTEIN_ASSOCIATION: PA0242 or Hpd
PROTEIN_CLASS: 1.13.11.27
SOURCE: iMO1056
DGR: -109.72
DGR_ERROR: 0.84
KEGG: R02521
METACYC: 4-HYDROXYPHENYLPYRUVATE-DIOXYGENASE-RXN.c
BIGG: 34HPPOR|HPPDO1|U57
IMO1056: HPPDO1
KEGG_PATHWAY: Ubiquinone and other terpenoid-quinone biosynthesis|Tyrosine metabolism
METACYC_PATHWAY: Amino-Acid-Degradation|Biosynthesis|Cofactor-Biosynthesis|Degradation|PWY-1422|PWY-1581|PWY-5864|Plastoquinone-Biosynthesis|Quinone-Biosynthesis|TYRFUMCAT-PWY|TYROSINE-DEG|Vitamin-Biosynthesis
MODELSEED_PATHWAY: null
REFERENCES: null
- ATP + CoA + H+ + Succinylbenzoate → PPi + AMP + Succinylbenzoyl-CoA in the cytosol. O-Succinylbenzoyl-CoA ligase (AMP-forming) (EC 6.2.1.26), encoded by PA4198. PROTEIN_ASSOCIATION: PA4198
PROTEIN_CLASS: 6.2.1.26
SOURCE: iMO1056
DGR: -21.55
DGR_ERROR: 1.23
KEGG: R04030
METACYC: O-SUCCINYLBENZOATE-COA-LIG-RXN.c
BIGG: SUCBZL
IMO1056: SUCBZL
KEGG_PATHWAY: Ubiquinone and other terpenoid-quinone biosynthesis
METACYC_PATHWAY: ALL-CHORISMATE-PWY|Biosynthesis|Cofactor-Biosynthesis|DHNA-Biosynthesis|Demethylmenaquinone-Biosynthesis|Menaquinone-Biosynthesis|PWY-5837|PWY-5838|PWY-5840|PWY-5845|PWY-5850|PWY-5860|PWY-5861|PWY-5862|PWY-5896|PWY-5897|PWY-5898|PWY-5899|Quinone-Biosynthesis
MODELSEED_PATHWAY: Scenario:Menaquinone and Phylloquinone Biosynthesis/Chorism
- S-Adenosyl-L-methionine + 2-Octaprenyl-6-methoxy-1,4-benzoquinone → S-Adenosyl-homocysteine + H+ + 2-Octaprenyl-3-methyl-6-methoxy-1,4-benzoquinone in the cytosol. rxn03397 (EC 2.1.1.201), encoded by ubiE. PROTEIN_ASSOCIATION: UbiE
PROTEIN_CLASS: 2.1.1.163
SOURCE: Opt208964
DGR: -19.42
DGR_ERROR: 2.23
KEGG: R04990
METACYC: null
BIGG: URFGTT
IMO1056: null
KEGG_PATHWAY: Ubiquinone and other terpenoid-quinone biosynthesis
METACYC_PATHWAY: null
MODELSEED_PATHWAY: Scenario:Ubiquinone Biosynthesis/Chorismate to Hydroxybenzoate;Scenario:Ubiquinone Biosynthesis/Hydroxybenzoate to Ubiquinone
REFERENCES: null
- NADPH + O2 + 2-Octaprenyl-3-methyl-6-methoxy-1,4-benzoquinone → H2O + NADP + 2-Octaprenyl-3-methyl-5-hydroxy-6-methoxy-1,4-benzoquinone in the cytosol. 2-Octaprenyl-3-methyl-6-methoxy-1,4-benzoquinone ,NADPH2:oxygen (EC 1.14.13.-), encoded by PA5221. PROTEIN_ASSOCIATION: PA5221
PROTEIN_CLASS: 1.14.13.-
SOURCE: Opt208964
DGR: -94.61
DGR_ERROR: 1.29
KEGG: R06146
METACYC: null
BIGG: null
IMO1056: null
KEGG_PATHWAY: Ubiquinone and other terpenoid-quinone biosynthesis
METACYC_PATHWAY: null
MODELSEED_PATHWAY: Scenario:Ubiquinone Biosynthesis/Chorismate to Hydroxybenzoate;Scenario:Ubiquinone Biosynthesis/Hydroxybenzoate to Ubiquinone
REFERENCES: null
- S-Adenosyl-L-methionine + 2-Octaprenyl-3-methyl-5-hydroxy-6-methoxy-1,4-benzoquinone → S-Adenosyl-homocysteine + Ubiquinone-8 in the cytosol. 3-demethylubiquinone-9 3-o-methyltransferase (EC 2.1.1.64), encoded by ubiG. PROTEIN_ASSOCIATION: PA3171
PROTEIN_CLASS: 2.1.1.222
SOURCE: Opt208964
DGR: -4.36
DGR_ERROR: 2.22
KEGG: R05614
METACYC: null
BIGG: null
IMO1056: null
KEGG_PATHWAY: Ubiquinone and other terpenoid-quinone biosynthesis
METACYC_PATHWAY: null
MODELSEED_PATHWAY: Scenario:Ubiquinone Biosynthesis/Chorismate to Hydroxybenzoate;Scenario:Ubiquinone Biosynthesis/Hydroxybenzoate to Ubiquinone
REFERENCES: null
- S-Adenosyl-L-methionine + Demethylphylloquinone → S-Adenosyl-homocysteine + H+ + Vitamin K1 in the cytosol. rxn04674 (EC 2.1.1.163), encoded by ubiE. PROTEIN_ASSOCIATION: UbiE
PROTEIN_CLASS: 2.1.1.163
SOURCE: Opt208964
DGR: -19.42
DGR_ERROR: 2.23
KEGG: R06859
METACYC: null
BIGG: null
IMO1056: null
KEGG_PATHWAY: Ubiquinone and other terpenoid-quinone biosynthesis
METACYC_PATHWAY: null
MODELSEED_PATHWAY: Scenario:Menaquinone and Phylloquinone Biosynthesis/Chorismate to Menaquinone;Scenario:Menaquinone and Phylloquinone Biosynthesis/Chorismate to Phylloquinone
REFERENCES: null
- S-Adenosyl-L-methionine + H+ + 2dmmq7 → S-Adenosyl-homocysteine + mql7 in the cytosol. s-adenosylmethione:2-demethylmenaquinol methyltransferase (EC 2.1.1.163), encoded by ubiE. PROTEIN_ASSOCIATION: UbiE
PROTEIN_CLASS: 2.1.1.163|2.1.1.201
SOURCE: iMO1056
DGR: -19.42
DGR_ERROR: 2.23
KEGG: R04993
METACYC: null
BIGG: null
IMO1056: AMMQT8_2
KEGG_PATHWAY: Ubiquinone and other terpenoid-quinone biosynthesis
METACYC_PATHWAY: null
MODELSEED_PATHWAY: Scenario:Menaquinone and Phylloquinone Biosynthesis/Chorismate to Menaquinone;Scenario:Menaquinone and Phylloquinone Biosynthesis/Chorismate to Phylloquinone
REFERENCES: null
- S-Adenosyl-L-methionine + 2-Demethylmenaquinone 8 → S-Adenosyl-homocysteine + H+ + Menaquinone 8 in the cytosol. S-adenosylmethione:2-demethylmenaquinone methyltransferase, encoded by ubiE. PROTEIN_ASSOCIATION: UbiE
PROTEIN_CLASS: 2.1.1.163
SOURCE: Opt208964
DGR: -187.96
DGR_ERROR: 3.77
KEGG: null
METACYC: null
BIGG: AMMQT8_2
IMO1056: AMMQT8_2
KEGG_PATHWAY: null
METACYC_PATHWAY: null
MODELSEED_PATHWAY: null
REFERENCES: null
- NADPH + H+ + Ubiquinone-8 → NADP + Ubiquinol-8 in the cytosol. NADPH quinone oxidoreductase, encoded by (qor) or (wrbA) or (PA1224) or (PA1225) or (PA2680) or (PA4975). PROTEIN_ASSOCIATION: Qor or PA1224 or PA1225 or PA2680 or PA4975 or WrbA
PROTEIN_CLASS: 1.6.5.2
SOURCE: iMO1056
DGR: 151.1
DGR_ERROR: 4.15673
KEGG: null
METACYC: null
BIGG: null
IMO1056: NADPHQO
KEGG_PATHWAY: null
METACYC_PATHWAY: null
MODELSEED_PATHWAY: null
REFERENCES: null
- NADPH + Ubiquinone-8 → NADP + semiquinone-8 in the cytosol. quinone oxidoreductase, encoded by (qor) or (wrbA) or (PA1224) or (PA1225) or (PA2680) or (PA4975). PROTEIN_ASSOCIATION: Qor or PA1224 or PA1225 or PA2680 or PA4975 or WrbA
PROTEIN_CLASS: 1.6.5.2
SOURCE: iMO1056
DGR: null
DGR_ERROR: 2
KEGG: null
METACYC: null
BIGG: null
IMO1056: QUINOR
KEGG_PATHWAY: null
METACYC_PATHWAY: null
MODELSEED_PATHWAY: null
REFERENCES: null

Genes: phhC, PA3139, PA5357, PA0242, hpd, PA4198, PA4019, PA5237, PA5221, ubiG, ubiE, ubiA, ubiH, qor, wrbA, PA1224, PA1225, PA2680, PA4975